1359162.3 (emmamglass/Bacterial_Pathogens_GENRE_Database): Nitrogen metabolism
Organism: Anaplasma phagocytophilum str. Webster
6 reactions and 8 genes.
The model file names no subsystems; reactions are grouped by the subsystem or pathway that their identifiers have in BiGG, VMH, KEGG or MetaCyc, so a group may be only a fragment of its pathway.
Identifiers like aph:APH_0249 are KEGG genes, often of other species, which seem to stand in for this genome's matching genes.

- Carbamate + ATP ⇌ ADP + Carbamoylphosphate in the cytosol. ATP:carbamate phosphotransferase (EC 2.7.2.2), encoded by haxi:HAALTHF_04080n or aph:APH_0249 or aph:APH_0381.
- 2 H2O + NH3 + 6 Cytochrome c3+ ⇌ 7 H+ + Nitrite + 6 Cytochrome c2+ in the cytosol. ammonia:ferricytochrome-c oxidoreductase (EC 1.7.2.2), encoded by asu:Asuc_0708 or prag:EKN56_20175.
- 3 NADH + Nitrite + 4 H+ → H2O + 3 NAD + NH4OH in the cytosol. ammonium-hydroxide:NADP+ oxidoreductase (EC 1.7.1.4), encoded by aprs:BI364_15200.
- Ethylnitronate + FMNH2 + O2 + H+ ⇌ H2O + FMN + Acetaldehyde + Nitrite in the cytosol. ethylnitronate:oxygen 2-oxidoreductase (nitrite-forming) (EC 1.13.12.16), encoded by aph:APH_0103.
- 2 H2O + NH3 + 6 Oxidizedferredoxin ⇌ 7 H+ + Nitrite + 6 Reducedferredoxin in the cytosol. Ammonia:ferredoxin oxidoreductase (EC 1.7.7.1), no gene assigned.
- 2 NO + AH2 ⇌ Nitrous oxide + H2O + A in the cytosol. Nitrous-Oxide:Ferricytochrome-C Oxidoreductase (EC 1.7.2.5), encoded by sagq:EP23_02985.

Genes: aprs:BI364_15200, haxi:HAALTHF_04080n, aph:APH_0249, aph:APH_0381, asu:Asuc_0708, prag:EKN56_20175, sagq:EP23_02985, aph:APH_0103